Cardiolipin Biosynthesis CL(i-12:0/i-16:0/i-15:0/i-17:0) (SMP0052527, PW053435)

Organism: Homo sapiens
Category: Disease

Summary:
Cardiolipin (CL) is an important component of the inner mitochondrial membrane where it constitutes about 20% of the total lipid composition. It is essential for the optimal function of numerous enzymes that are involved in mitochondrial energy metabolism. (Wikipedia) Cardiolipin biosynthesis occurs mainly in the mitochondria, but there also exists an alternative synthesis route for CDP-diacylglycerol that takes place in the endoplasmic reticulum. This second route may supplement this pathway. All membrane-localized enzymes are coloured dark green in the image. First, dihydroxyacetone phosphate (or glycerone phosphate) from glycolysis is used by the cytosolic enzyme glycerol-3-phosphate dehydrogenase [NAD(+)] to synthesize sn-glycerol 3-phosphate. Second, the mitochondrial outer membrane enzyme glycerol-3-phosphate acyltransferase esterifies an acyl-group to the sn-1 position of sn-glycerol 3-phosphate to form 1-acyl-sn-glycerol 3-phosphate (lysophosphatidic acid or LPA). Third, the enzyme 1-acyl-sn-glycerol-3-phosphate acyltransferase converts LPA into phosphatidic acid (PA or 1,2-diacyl-sn-glycerol 3-phosphate) by esterifying an acyl-group to the sn-2 position of the glycerol backbone. PA is then transferred to the inner mitochondrial membrane to continue cardiolipin synthesis. Fourth, magnesium-dependent phosphatidate cytidylyltransferase catalyzes the conversion of PA into CDP-diacylglycerol. Fifth, CDP-diacylglycerol--glycerol-3-phosphate 3-phosphatidyltransferase synthesizes phosphatidylglycerophosphate (PGP). Sixth, phosphatidylglycerophosphatase and protein-tyrosine phosphatase dephosphorylates PGP to form phosphatidylglycerol (PG). Last, cardiolipin synthase catalyzes the synthesis of cardiolipin by transferring a phosphatidyl group from a second CDP-diacylglycerol to PG. It requires a divalent metal cation cofactor. Newly synthesized cardiolipins undergo remodeling, a process carried out by the enzyme tafazzin. A mutated tafazzin gene disrupts this post-synthetic remodeling and causes Barth syndrome (BTHS), an X-linked human disease (PMID: 16973164). BTHS patients seem to lack acyl specificity and consequently, many potential cardiolipin species can exist (PMID: 16226238).

Reactions and transport:
1. NADH + Dihydroxyacetone phosphate + Hydrogen Ion => NAD + Glycerol 3-phosphate; enzyme: Glycerol-3-phosphate dehydrogenase [NAD(+)], cytoplasmic (GPD1)
2. Isododecanoyl-CoA + Glycerol 3-phosphate => Coenzyme A + LPA(i-12:0/0:0); enzyme: Glycerol-3-phosphate acyltransferase 1, mitochondrial (GPAM)
3. LPA(i-12:0/0:0) + Isohexadecanoyl-CoA => Coenzyme A + PA(i-12:0/i-16:0); enzyme: 1-acyl-sn-glycerol-3-phosphate acyltransferase epsilon (AGPAT5)
4. Cytidine triphosphate + PA(i-12:0/i-16:0) => CDP-DG(i-12:0/i-16:0) + Pyrophosphate; enzyme: Phosphatidate cytidylyltransferase 2 (CDS2); EC 2.7.7.41
5. CDP-DG(i-12:0/i-16:0) + Glycerol 3-phosphate => Cytidine monophosphate + PGP(i-12:0/i-16:0); enzyme: CDP-diacylglycerol--glycerol-3-phosphate 3-phosphatidyltransferase, mitochondrial (PGS1); EC 2.7.8.5
6. Water + PGP(i-12:0/i-16:0) => PG(i-12:0/i-16:0) + Phosphate; enzyme: Phosphatidylglycerophosphatase and protein-tyrosine phosphatase 1 (PTPMT1)
7. CDP-DG(i-15:0/i-17:0) + PG(i-12:0/i-16:0) => Cytidine monophosphate + CL(i-12:0/i-16:0/i-15:0/i-17:0); enzyme: Cardiolipin synthase (CRLS1)

Linked pathways:
Glycolysis via Dihydroxyacetone phosphate

Proteins:
Phosphatidate cytidylyltransferase 2 (CDS2, O95674); Cardiolipin synthase (CRLS1, Q9UJA2); CDP-diacylglycerol--glycerol-3-phosphate 3-phosphatidyltransferase, mitochondrial (PGS1, Q32NB8); Glycerol-3-phosphate acyltransferase 1, mitochondrial (GPAM, Q9HCL2); Glycerol-3-phosphate dehydrogenase [NAD(+)], cytoplasmic (GPD1, P21695); Phosphatidylglycerophosphatase and protein-tyrosine phosphatase 1 (PTPMT1, Q8WUK0); 1-acyl-sn-glycerol-3-phosphate acyltransferase epsilon (AGPAT5, Q9NUQ2)

Metabolites:
CDP-DG(i-12:0/i-16:0); CDP-DG(i-15:0/i-17:0); CL(i-12:0/i-16:0/i-15:0/i-17:0); Coenzyme A; Cytidine monophosphate; Cytidine triphosphate; Dihydroxyacetone phosphate; Glycerol 3-phosphate; Hydrogen Ion; Isododecanoyl-CoA; Isohexadecanoyl-CoA; LPA(i-12:0/0:0); NAD; NADH; PA(i-12:0/i-16:0); PG(i-12:0/i-16:0); PGP(i-12:0/i-16:0); Phosphate; Pyrophosphate; Water

References:
PMID 16678169, PMID 21173190, PMID 22409430, PMID 18238778, PMID 16460752, PMID 24549054, PMID 7772607, PMID 14702039, PMID 17974005